One subsystem of AGORA2 Enterococcus faecalis B1719, a genome-scale metabolic model of Enterococcus faecalis B1719, version 2.01: 3 reactions and 2 genes.

- 2-phosphonatoglycolate(3-) + H2O => glycolate + phosphate in the cytosol. Phosphoglycolate Phosphatase (EC 3.1.3.18), encoded by S9I_RS17690.
- 2-Hydroxy-3-oxopropanoate + H+ + NADH => D-glycerate + NAD+ in the cytosol. tartronate semialdehyde reductase irreversible, encoded by S9I_RS17530.
- 2-Hydroxy-3-oxopropanoate + H+ + NADPH <=> D-glycerate + NADP+ in the cytosol. tartronate semialdehyde reductase, NADP (EC 1.1.1.60), encoded by S9I_RS17530.

Subsystem: Glyoxylate and dicarboxylate metabolism